One subsystem of iPfu, Genome-scale metabolic model of Pyrococcus furiosus Strain DSM 3638 (zhanglab/GEM-iPfu), a genome-scale metabolic model of an organism or community that the file does not name: 15 reactions and 14 genes.

- L-Serine (Ser-L) + Indole ⇌ H2O + L-Tryptophan (Trp-L) in the cytosol. Tryptophan synthase beta subunit (TrpB) (EC 4.2.1.20, 4.2.1.122), encoded by PF1706 or PF1592. PMID 24835339, 26553994, 12435500, 21090805. "two tryptophan synthase beta-subunit paralogs have been reported in Thermococcus kodakarensis (pmid:24835339)"
- 2-Oxoglutarate (Akg) + L-Tryptophan (Trp-L) ⇌ L-Glutamic acid (Glu-L) + Indolepyruvate in the cytosol. L-Tryptophan:2-oxoglutarate aminotransferase (AroAT) (EC 2.6.1.57), encoded by PF0121. PMID 15803651.
- 2-Oxoglutarate (Akg) + L-Phenylalanine (Phe-L) ⇌ L-Glutamic acid (Glu-L) + Phenylpyruvate in the cytosol. L-Phenylalanine:2-oxoglutarate aminotransferase (AroAT) (EC 2.6.1.57), encoded by PF0121. PMID 15803651.
- 2-Oxoglutarate (Akg) + L-Tyrosine (Tyr-L) ⇌ L-Glutamic acid (Glu-L) + 3-(4-Hydroxyphenyl)pyruvate in the cytosol. L-Tyrosine:2-oxoglutarate aminotransferase (AroAT) (EC 2.6.1.57), encoded by PF0121. PMID 15803651.
- Coenzyme A (CoA) + 2 Oxidized ferredoxin (2[4Fe-4S]) (Fdox) + 3-(4-Hydroxyphenyl)pyruvate ⇌ CO2 + 2 Proton (H+) + 2 Reduced ferredoxin (2[4Fe-4S]) (Fdred) + 4-Hydroxyphenylacetyl-CoA in the cytosol. 4-Hydroxyphenylpyruvate ferredoxin oxidoreductase (IOR) (EC 1.2.7.8), encoded by PF0534 and (PF0845 or PF0533). PMID 24163338.
- Coenzyme A (CoA) + 2 Oxidized ferredoxin (2[4Fe-4S]) (Fdox) + Indolepyruvate ⇌ CO2 + 2 Proton (H+) + 2 Reduced ferredoxin (2[4Fe-4S]) (Fdred) + S-2-(indol-3-yl)acetyl-CoA in the cytosol. 3-(indol-3-yl)pyruvate ferredoxin oxidoreductase (IOR) (EC 1.2.7.8), encoded by PF0534 and (PF0845 or PF0533). PMID 24163338.
- Coenzyme A (CoA) + 2 Oxidized ferredoxin (2[4Fe-4S]) (Fdox) + Phenylpyruvate ⇌ CO2 + 2 Proton (H+) + 2 Reduced ferredoxin (2[4Fe-4S]) (Fdred) + Phenylacetyl-CoA in the cytosol. Phenylpyruvate ferredoxin oxidoreductase (IOR) (EC 1.2.7.8), encoded by PF0534 and (PF0845 or PF0533). PMID 24163338.
- ADP + Phosphate + Phenylacetyl-CoA → ATP + Coenzyme A (CoA) + Phenylacetic acid in the cytosol. ADP-dependent Phenylacetate:CoA synthetase (ACS2-A, ACS5-A) (EC 6.2.1.13), encoded by PF1837 and (PF1838 or PF0532). PMID 24669200.
- Phosphate + GDP + Phenylacetyl-CoA → Coenzyme A (CoA) + GTP + Phenylacetic acid in the cytosol. GDP-dependent Phenylacetate:CoA synthetase (ACS2-G, ACS5-G) (EC 6.2.1.13), encoded by PF1787 and (PF1838 or PF0532). PMID 24669200.
- ADP + Phosphate + S-2-(indol-3-yl)acetyl-CoA → ATP + Coenzyme A (CoA) + Indole-3-acetate in the cytosol. ADP-denpendent Indolylacetate:CoA synthetase (ACS2-A, ACS4-A) (EC 6.2.1.13), encoded by PF1837 and (PF1085 or PF0532). PMID 24669200.
- Phosphate + GDP + S-2-(indol-3-yl)acetyl-CoA → Coenzyme A (CoA) + GTP + Indole-3-acetate in the cytosol. GDP-denpendent Indolylacetate:CoA synthetase (ACS2-G, ACS4-G) (EC 6.2.1.13), encoded by PF1787 and (PF1085 or PF0532). PMID 24669200.
- ADP + Phosphate + 4-Hydroxyphenylacetyl-CoA → ATP + Coenzyme A (CoA) + 4-Hydroxyphenylacetate in the cytosol. ADP-dependent (4-Hydroxyphenyl)acetate:CoA synthetase (ACS2-A, ACS5-A) (EC 6.2.1.13), encoded by PF1837 and (PF1838 or PF0532). PMID 24669200.
- Phosphate + GDP + 4-Hydroxyphenylacetyl-CoA → Coenzyme A (CoA) + GTP + 4-Hydroxyphenylacetate in the cytosol. GDP-dependent (4-Hydroxyphenyl)acetate:CoA synthetase (ACS2-G, ACS5-G) (EC 6.2.1.13), encoded by PF1787 and (PF1838 or PF0532). PMID 24669200.
- ATP + L-Tyrosine (Tyr-L) + tRNA(Tyr) ⇌ Diphosphate + AMP + L-Tyrosyl-tRNA(Tyr) in the cytosol. L-Tyrosine:tRNA(Tyr) ligase (AMP-forming) (EC 6.1.1.1), encoded by PF0862.
- ATP + L-Phenylalanine (Phe-L) + tRNA(Phe) ⇌ Diphosphate + AMP + L-Phenylalanyl-tRNA(Phe) in the cytosol. L-Phenylalanine:tRNA(Ala) ligase (AMP-forming) (EC 6.1.1.20), encoded by PF0990 and PF0989.

Genes: PF1706, PF1592, PF0121, PF0862, PF0990, PF0989, PF0534, PF0845, PF0533, PF1837, PF1838, PF0532, PF1787, PF1085

Subsystem: "Aromatic amino acids metabolism, Tyrosine, Tryptophan and Phenylalanine Metabolism"